Pathway: Cutin, suberine and wax biosynthesis - Alteromonas mediterranea DE1
KEGG pathway amaa00073
Organism: Alteromonas mediterranea DE1 (Prokaryotes > Bacteria > other Gammaproteobacteria > Alteromonas)
Projected from a reference pathway through KEGG orthologs, so not all of it need apply to this organism.
Class: Metabolism > Lipid metabolism

## Reactions
* Long-chain acyl-CoA + Primary alcohol => Wax ester. Long-chain acyl-CoA + Long-chain alcohol <=> CoA + Wax ester (R13459, EC 2.3.1.75). Catalysed by wax synthase / diacylglycerol O-acyltransferase: amad1_12880.
* Long-chain acyl-CoA => Long-chain alcohol. Long-chain acyl-CoA + 2 NADPH + 2 H+ <=> Long-chain alcohol + 2 NADP+ + CoA (R10104, EC 1.2.1.84). Catalysed by alcohol-forming fatty acyl-CoA reductase: amad1_03765, amad1_18215.
